One subsystem of Path2Models BMID000000140525, a genome-scale metabolic model of Klebsiella pneumoniae subsp. pneumoniae (strain ATCC 700721 / MGH 78578): 50 reactions and 39 genes.
The model assigns no subsystems; reactions are grouped by the KEGG pathway of their KEGG reaction, so a group may be only a fragment of its pathway. Arrows are two-way because the pipeline did not curate directions.

1. protoheme IX farnesyltransferase, EC 2.5.1.-
   H2O + heme b + Farnesyl diphosphate <=> diphosphate(3-) + ferroheme o  (intracellular)
   Genes: KPN_00390
   KEGG R07411

2. L-glutamate:tRNA(Glu) ligase (AMP-forming), EC 6.1.1.17, 6.1.1.24
   ATP + L-glutamate + tRNA(Glu) <=> diphosphate(3-) + AMP + L-glutamyl-tRNA(Glu)  (intracellular)
   Genes: KPN_02750
   KEGG R05578

3. L-glutamate-semialdehyde: NADP+ oxidoreductase(L-glutamyl-tRNA(Glu)-forming), EC 1.2.1.70
   H(+) + NADPH + L-glutamyl-tRNA(Glu) <=> (S)-4-amino-5-oxopentanoic acid zwitterion + NADP(+) + tRNA(Glu)  (intracellular)
   Genes: KPN_02235
   KEGG R04109

4. (S)-4-Amino-5-oxopentanoate 4,5-aminomutase, EC 5.4.3.8
   5-aminolevulinate <=> (S)-4-amino-5-oxopentanoic acid zwitterion  (intracellular)
   Genes: KPN_00169
   KEGG R02272

5. R05812, EC 1.3.1.54
   H(+) + cobalt-precorrin-6A + NADPH <=> NADP(+) + cobalt-dihydro-precorrin 6  (intracellular)
   Genes: KPN_03191
   KEGG R05812

6. R07774, EC 2.1.1.-
   CO(2) + S-adenosyl-L-homocysteine + cobalt-precorrin-7 <=> S-adenosyl-L-methionine + cobalt-dihydro-precorrin 6  (intracellular)
   Genes: KPN_03196
   KEGG R07774

7. coproporphyrinogen-III:S-adenosyl-L-methionine oxidoreductase(decarboxylating), EC 1.3.99.22
   2 CO(2) + 2 5'-deoxyadenosine + protoporphyrinogen(2-) + 2 L-methionine zwitterion <=> 2 S-adenosyl-L-methionine + coproporphyrinogen III(4-)  (intracellular)
   Genes: KPN_03389 or KPN_04175 or KPN_02779
   KEGG R06895

8. S-adenosyl-L-methionine:uroporphyrin-III C-methyltransferase, EC 2.1.1.107
   H(+) + 2 S-adenosyl-L-homocysteine + dihydrosirohydrochlorin <=> 2 S-adenosyl-L-methionine + uroporphyrinogen III(8-)  (intracellular)
   Genes: KPN_03115 or KPN_03754 or KPN_04302
   KEGG R03194

9. S-adenosyl-L-methionine:cobalt-factor-II C20-methyltransferase, EC 2.1.1.151
   H(+) + S-adenosyl-L-homocysteine + cobalt-factor III <=> S-adenosyl-L-methionine + cobalt-sirohydrochlorin  (intracellular)
   Genes: KPN_03189
   KEGG R05808

10. R05809, EC 2.1.1.131
   S-adenosyl-L-homocysteine + cobalt-precorrin 4 <=> S-adenosyl-L-methionine + cobalt-precorrin 3  (intracellular)
   Genes: KPN_03192
   KEGG R05809

11. cobalt-precorrin-4 methyltransferase, EC 2.1.1.133
   H(+) + S-adenosyl-L-homocysteine + cobalt-precorrin 5 <=> S-adenosyl-L-methionine + cobalt-precorrin 4  (intracellular)
   Genes: KPN_03194
   KEGG R05810

12. S-adenosyl-L-methionine:precorrin-7 C15-methyltransferase (C-12-decarboxylating), EC 2.1.1.196
   H(+) + S-adenosyl-L-homocysteine + cobalt-precorrin-8X <=> S-adenosyl-L-methionine + cobalt-precorrin-7  (intracellular)
   Genes: KPN_03195
   KEGG R07775

13. S-adenosyl-L-methionine:precorrin-4 C20-methyltransferase, EC 2.1.1.130
   H(+) + precorrin-3A(7-) + S-adenosyl-L-homocysteine <=> S-adenosyl-L-methionine + dihydrosirohydrochlorin  (intracellular)
   Genes: KPN_03189
   KEGG R03948

14. S-adenosyl-L-methionine:precorrin-3B C17-methyltransferase, EC 2.1.1.131
   2 H(+) + precorrin-4(8-) + S-adenosyl-L-homocysteine <=> precorrin-3B(7-) + S-adenosyl-L-methionine  (intracellular)
   Genes: KPN_03192
   KEGG R05180

15. S-adenosyl-L-methionine:precorrin-4 C11 methyltransferase, EC 2.1.1.133
   H(+) + precorrin-5(8-) + S-adenosyl-L-homocysteine <=> precorrin-4(8-) + S-adenosyl-L-methionine  (intracellular)
   Genes: KPN_03194
   KEGG R05181

16. S-adenosyl-L-methionine:cobalt-precorrin-5B (C1)-methyltransferase, EC 2.1.1.195
   2 H(+) + S-adenosyl-L-homocysteine + cobalt-precorrin-6A <=> S-adenosyl-L-methionine + Cobalt-precorrin 5B  (intracellular)
   Genes: KPN_03197
   KEGG R07773

17. cobalt-precorrin 5A acylhydrolase, EC 3.7.1.12
   H(+) + acetaldehyde + Cobalt-precorrin 5B <=> 2 H(+) + H2O + cobalt-precorrin 5  (intracellular)
   Genes: KPN_03193
   KEGG R07772

18. S-Adenosyl-L-methionine:uroporphyrin-III C-methyltransferase, EC 1.3.1.76, 2.1.1.107
   H(+) + NADH(2-) + sirohydrochlorin <=> NAD(+) + dihydrosirohydrochlorin  (intracellular)
   Genes: KPN_03115 or KPN_03754
   KEGG R03947

19. NADH:cob(III)alamine oxidoreductase, EC 1.16.1.3
   H(+) + 2 H2O + NAD(+) + 2 cob(II)alamin <=> 2 H(+) + NADH(2-) + 2 hydroxocobalamin  (intracellular)
   Genes: KPN_04338
   KEGG R00097

20. sirohydrochlorin cobalt-lyase, EC 4.99.1.3
   H(+) + cobalt-sirohydrochlorin <=> Co(2+) + sirohydrochlorin  (intracellular)
   Genes: KPN_03190
   KEGG R05807

21. S-Adenosyl-L-methionine:uroporphyrin-III C-methyltransferase, EC 4.99.1.4
   H(+) + 2 H(+) + siroheme <=> Fe(2+) + sirohydrochlorin  (intracellular)
   Genes: KPN_03115 or KPN_03754
   KEGG R02864

22. Fe(II):oxygen oxidoreductase, EC 1.16.3.1
   4 H(+) + 4 Fe(2+) + dioxygen <=> 4 Fe(3+) + 2 H2O  (intracellular)
   Genes: KPN_02402
   KEGG R00078

23. Uroporphyrinogen-III carboxy-lyase, EC 4.1.1.37
   4 H(+) + uroporphyrinogen III(8-) <=> 4 CO(2) + coproporphyrinogen III(4-)  (intracellular)
   Genes: KPN_04379
   KEGG R03197

24. Coproporphyrinogen:oxygen oxidoreductase(decarboxylating), EC 1.3.3.3
   2 H(+) + dioxygen + coproporphyrinogen III(4-) <=> 2 CO(2) + 2 H2O + protoporphyrinogen(2-)  (intracellular)
   Genes: KPN_02779 or KPN_03389 or KPN_04175
   KEGG R03220

25. Uroporphyrinogen I carboxy-lyase, EC 4.1.1.37
   4 H(+) + uroporphyrinogen I <=> 4 CO(2) + coproporphyrinogen I  (intracellular)
   Genes: KPN_04379
   KEGG R04972

26. L-threonine-O-3-phosphate carboxy-lyase, EC 4.1.1.81
   H(+) + O-phosphonato-L-threonine(2-) <=> CO(2) + (R)-1-ammoniopropan-2-yl phosphate(1-)  (intracellular)
   Genes: KPN_03224
   KEGG R06530

27. adenosylcobyric acid:(R)-1-aminopropan-2-yl phosphate ligase, EC 6.3.1.10
   H(+) + ADP + adenosylcobinamide phosphate(1-) + phosphate <=> (R)-1-ammoniopropan-2-yl phosphate(1-) + ATP + adenosylcobyrate  (intracellular)
   Genes: KPN_03199
   KEGG R06529

28. R05225, EC 6.3.5.10
   4 H(+) + 4 ADP + adenosylcobyrate + 4 L-glutamate + 4 phosphate <=> adenosylcob(III)yrinate a,c-diamide + 4 H2O + 4 ATP + 4 L-glutamine zwitterion  (intracellular)
   Genes: KPN_03184
   KEGG R05225

29. ATP:cob(I)yrinic acid-a,c-diamide Cobeta-adenosyltransferase, EC 2.5.1.17
   H(+) + ATP + Cob(I)yrinate a,c diamide <=> adenosylcob(III)yrinate a,c-diamide + triphosphate(4-)  (intracellular)
   Genes: KPN_01266
   KEGG R05220

30. ATP:cobinamide Cobeta-adenosyltransferase, EC 2.5.1.17
   H(+) + cob(I)inamide + ATP <=> triphosphate(4-) + adenosylcobinamide  (intracellular)
   Genes: KPN_01266
   KEGG R07268

31. R05221, EC 2.7.1.156
   H(+) + ADP + adenosylcobinamide phosphate(1-) <=> ATP + adenosylcobinamide  (intracellular)
   Genes: KPN_03183
   KEGG R05221

32. R06558, EC 2.7.1.156
   H(+) + GTP + adenosylcobinamide <=> H(+) + GDP(2-) + adenosylcobinamide phosphate(1-)  (intracellular)
   Genes: KPN_03183
   KEGG R06558

33. R05222, EC 2.7.7.62
   H(+) + GTP + adenosylcobinamide phosphate(1-) <=> diphosphate(3-) + adenosylcobinamide-GDP  (intracellular)
   Genes: KPN_03183
   KEGG R05222

34. R05223, EC 2.7.8.26
   H(+) + GMP(3-) + adenosylcobalamin <=> adenosylcobinamide-GDP + alpha-ribazole  (intracellular)
   Genes: KPN_02464
   KEGG R05223

35. R04594, EC 3.1.3.73
   alpha-ribazole + phosphate <=> alpha-ribazole 5'-phosphate(2-) + H2O  (intracellular)
   Genes: KPN_00670
   KEGG R04594

36. Nicotinate-nucleotide:dimethylbenzimidazole phospho-D-ribosyltransferase, EC 2.4.2.21
   H(+) + alpha-ribazole 5'-phosphate(2-) + nicotinate <=> 5,6-dimethylbenzimidazole + nicotinate beta-D-ribonucleotide  (intracellular)
   Genes: KPN_02463 or KPN_03182
   KEGG R04148

37. adenosylcobyric acid:(R)-1-aminopropan-2-ol ligase (ADP-forming), EC 6.3.1.10
   H(+) + adenosylcobinamide + ADP + phosphate <=> (2R)-2-hydroxypropylammonium + ATP + adenosylcobyrate  (intracellular)
   Genes: KPN_03199
   KEGG R07302

38. adenosylcobinamide amidohydrolase, EC 3.5.1.90
   H2O + adenosylcobinamide <=> (2R)-2-hydroxypropylammonium + adenosylcobyrate  (intracellular)
   Genes: KPN_03199
   KEGG R05226

39. ATP:cob(I)alamin Co-beta-adenosyltransferase, EC 2.5.1.17
   H(+) + ATP + cob(I)alamin <=> triphosphate(4-) + adenosylcobalamin  (intracellular)
   Genes: KPN_02793
   KEGG R01492

40. R05224, EC 6.3.5.9
   2 H2O + 2 ATP + 2 L-glutamine zwitterion + hydrogenobyrinate <=> 2 H(+) + 2 ADP + 2 L-glutamate + 2 phosphate + hydrogenobyrinate a,c-diamide  (intracellular)
   Genes: KPN_03200
   KEGG R05224

41. cobyrinate:L-glutamine amido-ligase (ADP-forming), EC 6.3.5.11
   2 H(+) + 2 ADP + 2 L-glutamate + 2 phosphate + cob(II)yrinic acid a,c diamide(4-) <=> cob(II)yrinate(6-) + 2 H2O + 2 ATP + 2 L-glutamine zwitterion  (intracellular)
   Genes: KPN_03200
   KEGG R05815

42. R05814, EC 5.4.1.2
   cob(II)yrinate(6-) <=> cobalt-precorrin-8X  (intracellular)
   Genes: KPN_03198
   KEGG R05814

43. protoporphyrinogen IX:menaquinone oxidoreductase, EC 1.3.5.3
   Protoporphyrin + 3 Menaquinol <=> protoporphyrinogen(2-) + 3 Menaquinone  (intracellular)
   Genes: KPN_04344
   KEGG R09489

44. protoporphyrinogen-IX:oxygen oxidoreductase, EC 1.3.3.4
   3 hydrogen peroxide + Protoporphyrin <=> protoporphyrinogen(2-) + 3 dioxygen  (intracellular)
   Genes: KPN_04344
   KEGG R03222

45. Hydroxymethylbilane hydro-lyase(cyclizing), EC 4.2.1.75
   H2O + uroporphyrinogen III(8-) <=> preuroporphyrinogen(8-)  (intracellular)
   Genes: KPN_04303
   KEGG R03165

46. porphobilinogen:(4-[2-carboxyethyl]-3-[carboxymethyl]pyrrol-2-yl)methyltransferase (hydrolysing), EC 2.5.1.61, 4.2.1.24, 4.3.1.8
   H2O + 4 porphobilinogen(1-) <=> 4 NH4(+) + preuroporphyrinogen(8-)  (intracellular)
   Genes: KPN_04304
   KEGG R00084

47. precorrin-6Y:NADP+ oxidoreductase, EC 1.3.1.54
   H(+) + H(+) + precorrin-6A + NADPH <=> NADP(+) + precorrin-6B  (intracellular)
   Genes: KPN_03191
   KEGG R05150

48. 5-aminolevulinate hydro-lyase (adding 5-aminolevulinate and cyclizing; porphobilinogen-forming), EC 4.2.1.24
   H(+) + 2 H2O + porphobilinogen(1-) <=> 2 5-aminolevulinate  (intracellular)
   Genes: KPN_00316
   KEGG R00036

49. Precorrin 8X 11,12-methylmutase, EC 5.4.1.2
   H(+) + precorrin-8X(7-) <=> hydrogenobyrinate  (intracellular)
   Genes: KPN_03198
   KEGG R05177

50. ATP:L-threonine O-phosphotransferase, EC 2.7.1.177
   H(+) + O-phosphonato-L-threonine(2-) + ADP <=> L-threonine zwitterion + ATP  (intracellular)
   Genes: KPN_03223
   KEGG R06531

Genes: KPN_03389, KPN_04175, KPN_02779, KPN_04338, KPN_00390, KPN_02402, KPN_04379, KPN_04303, KPN_03115, KPN_03754, KPN_04302, KPN_04304, KPN_00316, KPN_00169, KPN_02235, KPN_02750, KPN_03190, KPN_03189, KPN_03192, KPN_03194, KPN_03191, KPN_03196, KPN_03195, KPN_03198, KPN_03200, KPN_01266, KPN_03184, KPN_03183, KPN_02793, KPN_03224, KPN_02464, KPN_00670, KPN_02463, KPN_03182, KPN_03199, KPN_03193, KPN_03197, KPN_04344, KPN_03223

Subsystem: Porphyrin and chlorophyll metabolism